EMBL GEMs Clostridium phoceensis GD3: Amino acids and related molecules
Organism: Clostridium phoceensis GD3
6 reactions and 5 genes.
The model file names no subsystems; reactions are grouped by the subsystem or pathway that their identifiers have in BiGG, VMH, KEGG or MetaCyc, so a group may be only a fragment of its pathway.

reaction | equation | compartment | EC | gene rule | PMID
DHAD3: Dihydroxy acid dehydratase  2 3 dihydroxy 3 methylpentanoate | (R)-2,3-Dihydroxy-3-methylpentanoate => H2O + R 2 Oxo 3 methylpentanoate | cytosol | - | WP_050624071.1 | -
ILEDHr: Isoleucine dehydrogenase | H2O + L-Isoleucine + NAD+ <=> H+ + NADH + Ammonium + R 2 Oxo 3 methylpentanoate | cytosol | 1.4.1.20, 1.4.1.9 | - | -
GGTAe2: Gamma glutamyltransferase | Reduced glutathione + H2O <=> Cys-Gly + L-Glutamate | extracellular space | 3.4.19, 3.4.19.13 | WP_050622745.1 | -
IGPDH_1: Imidazoleglycerol phosphate dehydratase | D-erythro-1-(Imidazol-4-yl)glycerol 3-phosphate + H+ => H2O + 3-(Imidazol-4-yl)-2-oxopropyl phosphate | cytosol | 4.2.1.19 | WP_050624742.1 | -
IZPN_1: Imidazolonepropionase | H2O + 4-Imidazolone-5-propanoate => N-Formimidoyl-L-glutamate | cytosol | 3.5.2, 3.5.2.7 | WP_050625472.1 | -
PRAMPC_1: Phosphoribosyl AMP cyclohydrolase | H+ + H2O + 1-(5-Phosphoribosyl)-AMP => 1-(5-Phosphoribosyl)-5-[(5-phosphoribosylamino)methylideneamino]imidazole-4-carboxamide | cytosol | 3.5.4.19 | WP_077138837.1 | -